Generated from the BioCyc Pathway/Genome Database Methylococcus capsulatus Bath (xinlia/BuildGEM), a genome-scale metabolic model of an organism or community that the file does not name: subsystems with one or two reactions (part 1 of 2)
The model file names no subsystems; reactions are grouped by the subsystem or pathway that their identifiers have in BiGG, VMH, KEGG or MetaCyc, so a group may be only a fragment of its pathway.

suberin monomers biosynthesis
- oleoyl-CoA + H2O -> H+ + oleate + CoA in the CCO-CYTOSOL. acyl-coa thiolase (c18:1(c9)) (EC 3.1.2.2), encoded by MCA1401.
- palmitoyl-CoA + H2O -> H+ + palmitate + CoA in the CCO-CYTOSOL. Palmitoyl-CoA hydrolase (EC 3.1.2.2), encoded by MCA1569 or MCA1006 or MCA1401.

adenine and adenosine salvage I
- adenine + 5-phospho-alpha-D-ribose 1-diphosphate -> AMP + diphosphate in the CCO-CYTOSOL. AMP:pyrophosphate phosphoribosyltransferase (EC 2.4.2.7), encoded by MCA0816.

cyanate degradation
- hydrogencarbonate + H+ <-> CO2 + H2O in the CCO-CYTOSOL. Carbonic acid hydro-lyase (EC 4.2.1.1), encoded by MCA1665 or MCA1442 or MCA1080 or MCA0910.

Cofactor and Prosthetic Group Biosynthesis, Porphyrin and Chlorophyll Metabolism
- FMNH2 + H2O + dioxygen -> 5,6-dimethylbenzimidazole + doxopa_c + D-erythrose 4-phosphate + urea in the CCO-CYTOSOL. Cobalamin biosynthesis, encoded by MCA2289.

L-lysine biosynthesis IV
- 2-oxoglutarate + H2O + acetyl-CoA -> H+ + (2R)-homocitrate + CoA in the CCO-CYTOSOL. 2-Hydroxybutane-1,2,4-tricarboxylate 2-oxoglutarate-lyase (EC 2.3.3.14), encoded by MCA0254.

TCA cycle
- CO2 + reduced ferredoxin + succinyl-CoA -> 2-oxoglutarate + CoA + oxidized ferredoxin + H+ in the CCO-CYTOSOL. 2-oxoglutarate synthase (rev) (EC 1.2.7.3), encoded by MCA1953 and MCA1952.

superpathway of L-asparagine biosynthesis
- ATP + L-aspartate + L-glutamine + H2O -> AMP + diphosphate + L-asparagine + L-glutamate + H+ in the CCO-CYTOSOL. L-aspartate:L-glutamine amido-ligase (AMP-forming) (EC 6.3.5.4), encoded by MCA2040 or MCA2039 or MCA2127 or MCA0542 or MCA0472.

L-asparagine degradation I
- L-asparagine + H2O -> L-aspartate + ammonium in the CCO-CYTOSOL. L-Asparagine amidohydrolase (EC 3.5.1.1, 3.5.1.38), encoded by MCA2127 or MCA0542 or MCA0472.

sulfite oxidation II
- sulfate + H+ + ADP <-> adenosine 5'-phosphosulfate + phosphate in the CCO-CYTOSOL. ADP:sulfate adenylyltransferase (EC 2.7.7.5), encoded by MCA2629 or MCA2628.

Vitamin B6 metabolism
- 4-phosphooxy-L-threonine + H2O -> 4-hydroxy-L-threonine + phosphate in the CCO-CYTOSOL. RXN-14125 (EC 4.2.3.-), encoded by MCA0596.

superpathway of fatty acid biosynthesis II (plant)
- palmitate + CoA + ATP <-> palmitoyl-CoA + diphosphate + AMP in the CCO-CYTOSOL. Palmitate:CoA ligase (AMP-forming) (EC 6.2.1.3), encoded by MCA1569 or MCA1006.
- stearate + CoA + ATP -> stearoyl-CoA + AMP + diphosphate in the CCO-CYTOSOL. fatty-acid--CoA ligase (octadecanoate) (EC 6.2.1.3), encoded by MCA1569 or MCA1006.

superpathway of acetate utilization and formation
- CoA + acetate + ATP -> acetyl-CoA + diphosphate + AMP in the CCO-CYTOSOL. Acetate:CoA ligase (AMP-forming) (EC 6.2.1.1), encoded by MCA2043.
- ATP + acetate -> ADP + acetyl phosphate in the CCO-CYTOSOL. ATP:acetate phosphotransferase (EC 2.7.2.1, 2.7.2.15), encoded by MCA1589.

Fatty acid biosynthesis
- H2O + Octadecanoyl-ACP (n-C18:0ACP) -> holo-[acyl-carrier protein] + H+ + stearate in the CCO-CYTOSOL. Fatty-acyl-ACP hydrolase (n-C18:0) (EC 3.1.2.14), no gene assigned.

Fatty Acid Degradation
- ATP + CoA + tetradecanoate -> AMP + diphosphate + myristoyl-CoA in the CCO-CYTOSOL. Fatty acid  CoA ligase  tetradecanoate, encoded by MCA1006 or MCA1569.

cholesterol biosynthesis III (via desmosterol)
- desmosterol + NADPH + H+ -> cholesterol + NADP+ in the CCO-CYTOSOL. rxn01063 (EC 1.3.1.72), encoded by MCA1404.

Amino sugar and nucleotide sugar metabolism
- D-glucosamine 6-phosphate <-> alpha-D-glucosamine 1-phosphate in the CCO-CYTOSOL. 5.4.2.10-RXN, encoded by MCA1847.
- acetyl-CoA + alpha-D-glucosamine 1-phosphate -> N-acetyl-alpha-D-glucosamine 1-phosphate + CoA + H+ in the CCO-CYTOSOL. 2.3.1.157-RXN, encoded by MCA0014.

L-phenylalanine biosynthesis II
- H+ + L-arogenate -> CO2 + H2O + L-phenylalanine in the CCO-CYTOSOL. L-Arogenate hydro-lyase (decarboxylating) (EC 4.2.1.91), encoded by MCA1418.

Citric Acid Cycle
- FAD + succinate <-> FADH2 + fumarate in the CCO-CYTOSOL. FRD (EC 1.3.5.1), encoded by MCA1542 or MCA1548 or MCA1549 or MCA1550.

C4 photosynthetic carbon assimilation cycle, NADP-ME type
- pyruvate + phosphate + ATP -> H+ + phosphoenolpyruvate + AMP + diphosphate in the CCO-CYTOSOL. ATP:pyruvate,orthophosphate phosphotransferase (EC 2.7.9.1), encoded by MCA3020.
- (S)-malate + NADP+ <-> H+ + NADPH + oxaloacetate in the CCO-CYTOSOL. (S)-Malate:NADP+ oxidoreductase (EC 1.1.1.82), encoded by MCA0610.

superpathway of guanine and guanosine salvage
- guanine + 5-phospho-alpha-D-ribose 1-diphosphate -> GMP + diphosphate in the CCO-CYTOSOL. GMP:pyrophosphate phosphoribosyltransferase (EC 2.4.2.8), encoded by MCA0816 or MCA1985.

UTP and CTP dephosphorylation I
- CMP + H2O -> cytidine + phosphate in the CCO-CYTOSOL. Cytidine-5'-monophosphate phosphohydrolase (EC 3.1.3.5, 3.1.3.91), encoded by MCA2418 or MCA1322 or MCA0827 or MCA0448.
- UMP + H2O -> uridine + phosphate in the CCO-CYTOSOL. Uridine 5'-monophosphate phosphohydrolase (EC 3.1.3.5), encoded by MCA2418 or MCA1322 or MCA0827 or MCA0448.

L-arginine degradation IV (arginine decarboxylase/agmatine deiminase pathway)
- L-arginine + H+ -> agmatine + CO2 in the CCO-CYTOSOL. L-Arginine carboxy-lyase (EC 4.1.1.19), encoded by MCA2047.

formaldehyde assimilation I (serine pathway)
- L-serine + glyoxylate -> 3-hydroxypyruvate + glycine in the CCO-CYTOSOL. L-Serine:glyoxylate aminotransferase (EC 2.6.1.45), encoded by MCA1660 or MCA1406.

S-methyl-5-thio-alpha-D-ribose 1-phosphate degradation I
- H+ + 4-(methylsulfanyl)-2-oxobutanoate + formate -> 1,2-dihydroxy-5-(methylsulfanyl)pent-1-en-3-one + dioxygen in the CCO-CYTOSOL. 1,2-dihydroxy-5-(methylthio)pent-1-en-3-one:oxygen oxidoreductase (EC 1.13.11.54), encoded by MCA0798.

Glycine and Serine Metabolism
- L-serine + 5,6,7,8-tetrahydrofolate <-> glycine + H2O + 5,10-methylenetetrahydropteroyl mono-L-glutamate in the CCO-CYTOSOL. Glycine hydroxymethyltransferase, reversible (EC 2.1.2.1), encoded by MCA1660 or MCA0350.

toxoflavin biosynthesis
- H+ + H2O + 2,5-diamino-6-(5-phospho-D-ribosylamino)pyrimidin-4(3H)-one -> 5-amino-6-(5-phospho-D-ribosylamino)uracil + ammonium in the CCO-CYTOSOL. 2,5-Diamino-6-hydroxy-4-(5-phosphoribosylamino)-pyrimidine (EC 3.5.4.26), encoded by MCA1658.
- 5-amino-6-(5-phospho-D-ribosylamino)uracil + NADPH + H+ -> 5-amino-6-(5-phospho-D-ribitylamino)uracil + NADP+ in the CCO-CYTOSOL. 5-amino-6-(5-phosphoribitylamino)uracil:NADP+ 1'-oxidoreductase (EC 1.1.1.193), encoded by MCA1658.

Glutamate metabolism
- ATP + L-glutamine + L-glutamyl-tRNA(Glu) + H2O -> ADP + Gln-tRNA(Gln) + L-glutamate + H+ + phosphate in the CCO-CYTOSOL. Glutamyl-tRNA(Gln) amidotransferase (EC 6.3.5.7), encoded by MCA0097 or MCA0098 or MCA0099.

pyrimidine nucleobases salvage I
- 5-phospho-alpha-D-ribose 1-diphosphate + uracil -> diphosphate + UMP in the CCO-CYTOSOL. UMP:pyrophosphate phosphoribosyltransferase (EC 2.4.2.9), encoded by MCA2334.

glutathione biosynthesis
- L-glutamate + L-cysteine + ATP -> gamma-L-glutamyl-L-cysteine + ADP + phosphate + H+ in the CCO-CYTOSOL. L-Glutamate:L-cysteine gamma-ligase (ADP-forming) (EC 6.3.2.2), encoded by MCA2467.
- glycine + gamma-L-glutamyl-L-cysteine + ATP -> glutathione + ADP + phosphate + H+ in the CCO-CYTOSOL. gamma-L-Glutamyl-L-cysteine:glycine ligase (ADP-forming) (EC 6.3.2.3), encoded by MCA2338.

glutathione degradation (DUG pathway-yeast)
- glutathione + H2O -> L-cysteinylglycine + L-glutamate in the CCO-CYTOSOL. glutathione hydralase (periplasmic) (EC 3.4.19.13), encoded by MCA2148.

reactive oxygen species degradation
- 2 glutathione + hydrogen peroxide -> glutathione disulfide + 2 H2O in the CCO-CYTOSOL. Glutathione:hydrogen-peroxide oxidoreductase (EC 1.11.1.9), encoded by MCA0841.

L-cysteine biosynthesis I
- L-serine + acetyl-CoA -> O-acetyl-L-serine + CoA in the CCO-CYTOSOL. serine O-acetyltransferase (EC 2.3.1.30), encoded by MCA2611 or MCA1830 or MCA1436.
- O-acetyl-L-serine + hydrogen sulfide -> L-cysteine + acetate + H+ in the CCO-CYTOSOL. O3-Acetyl-L-serine acetate-lyase (adding hydrogen sulfide) (EC 2.5.1.47), encoded by MCA1899 or MCA1022.

superpathway of polyamine biosynthesis I
- H+ + aminopropylcadaverine + S-methyl-5'-thioadenosine -> cadaverine + S-adenosyl 3-(methylsulfanyl)propylamine in the CCO-CYTOSOL. S-adenosylmethioninamine:cadaverine 3-aminopropyltransferase (EC 2.5.1.-), encoded by MCA2046 or MCA1034.

superpathway of seleno-compound metabolism
- selenate + ATP + H+ -> adenosine 5'-phosphoselenate + diphosphate in the CCO-CYTOSOL. ATP:sulfate adenylyltransferase (EC 2.7.7.4), encoded by MCA2629 or MCA2628.

phospholipid remodeling (phosphatidylethanolamine, yeast)
- sn-glycero-3-phosphoethanolamine + H2O -> sn-glycerol 3-phosphate + ethanolamine + H+ in the CCO-CYTOSOL. sn-Glycero-3-phosphoethanolamine glycerophosphohydrolase (EC 3.1.4.2, 3.1.4.46), encoded by MCA1922.

Glycerophospholipid metabolism
- sn-glycero-3-phosphocholine + H2O -> sn-glycerol 3-phosphate + choline + H+ in the CCO-CYTOSOL. 3.1.4.2-RXN, encoded by MCA1922.
- sn-glycerol 3-phosphate + NAD+ <-> glycerone phosphate + NADH + H+ in the CCO-CYTOSOL. 1.1.1.8-RXN, encoded by MCA2538.

pentose phosphate pathway (oxidative branch) I
- D-gluconate 6-phosphate + NADP+ -> D-ribulose 5-phosphate + CO2 + NADPH in the CCO-CYTOSOL. 6-Phospho-D-gluconate:NADP+ 2-oxidoreductase (decarboxylating) (EC 1.1.1.44), encoded by MCA1950.

Biotin metabolism
- H+ + pimeloyl-CoA + L-alanine -> CO2 + CoA + (8S)-8-amino-7-oxononanoate in the CCO-CYTOSOL. 7KAPSYN-RXN (EC 2.3.1.47), encoded by MCA1126.
- biotin + ATP + H+ -> biotinyl-5'-adenylate + diphosphate in the CCO-CYTOSOL. RXN0-7192, encoded by MCA1781.

tunicamycin biosynthesis
- UMP + diphosphate + H+ -> UTP + H2O in the CCO-CYTOSOL. Uridine triphosphate pyrophosphohydrolase (EC 3.6.1.9), encoded by MCA3023 or MCA0046.

dissimilatory sulfate reduction I (to hydrogen sufide))
- H+ + sulfate + ATP -> adenosine 5'-phosphosulfate + diphosphate in the CCO-CYTOSOL. ATP:sulfate adenylyltransferase (EC 2.7.7.4), encoded by MCA2629 or MCA2628.

phosphopantothenate biosynthesis I
- beta-alanine + (R)-pantoate + ATP -> H+ + (R)-pantothenate + diphosphate + AMP in the CCO-CYTOSOL. (R)-Pantoate:beta-alanine ligase (AMP-forming) (EC 6.3.2.1), encoded by MCA2315.

Riboflavin metabolism
- GTP + 3 H2O -> 2,5-diamino-6-(5-phospho-D-ribosylamino)pyrimidin-4(3H)-one + formate + 2 H+ + diphosphate in the CCO-CYTOSOL. GTP cyclohydrolase II, encoded by MCA1656.
- flavin mononucleotide + H2O -> phosphate + riboflavin in the CCO-CYTOSOL. Acid phosphatase (FMN) (EC 3.1.3.102, 3.1.3.2), encoded by MCA2221.

incomplete reductive TCA cycle
- pyruvate + hydrogencarbonate + ATP -> H+ + oxaloacetate + ADP + phosphate in the CCO-CYTOSOL. Pyruvate:carbon-dioxide ligase (ADP-forming) (EC 6.4.1.1), encoded by MCA2481 or MCA2480 or MCA2479.

gamma-glutamyl cycle
- L-cysteinylglycine + H2O -> L-cysteine + glycine in the CCO-CYTOSOL. membrane alanyl aminopeptidase (EC 3.4.13.18), encoded by MCA2099 or MCA0774.

reductive TCA cycle I
- citrate + CoA + ATP -> oxaloacetate + acetyl-CoA + phosphate + ADP in the CCO-CYTOSOL. ATP:citrate oxaloacetate-lyase ((pro-3S)-CH2COO- ->acetyl-CoA) (EC 2.3.3.8), encoded by MCA0847.
- succinate + CoA + ATP <-> succinyl-CoA + ADP + phosphate in the CCO-CYTOSOL. Succinate:CoA ligase (ADP-forming) (EC 6.2.1.5), encoded by (MCA1741 and MCA1740) or (MCA0968 and MCA0967).

aldoxime degradation
- nicotinamide + H2O -> ammonium + nicotinate in the CCO-CYTOSOL. Nicotinamide amidohydrolase (EC 3.5.1.19), encoded by MCA2761.

L-methionine degradation I (to L-homocysteine)
- S-adenosyl-L-homocysteine + H2O -> L-homocysteine + adenosine in the CCO-CYTOSOL. S-Adenosyl-L-homocysteine hydrolase (EC 3.13.2.1), encoded by MCA0138.

biotin biosynthesis I
- S-adenosyl-L-methionine + (8S)-8-amino-7-oxononanoate -> S-adenosyl-4-methylsulfanyl-2-oxobutanoate + (7R,8S)-diaminononanoate in the CCO-CYTOSOL. S-Adenosyl-L-methionine:8-amino-7-oxononanoate aminotransferase (EC 2.6.1.62), encoded by MCA0017.
- dethiobiotin + phosphate + ADP + 3 H+ -> (7R,8S)-diaminononanoate + CO2 + ATP in the CCO-CYTOSOL. 7,8-Diaminononanoate:carbon-dioxide cyclo-ligase (EC 6.3.3.3), encoded by MCA1129.

adenine and adenosine salvage VI
- adenosine + ATP -> H+ + AMP + ADP in the CCO-CYTOSOL. ATP:adenosine 5'-phosphotransferase (EC 2.7.1.20), encoded by MCA2418 or MCA1322 or MCA0827 or MCA0448 or MCA0047.

superpathway of methylglyoxal degradation
- methylglyoxal + glutathione -> (R)-S-lactoylglutathione in the CCO-CYTOSOL. (R)-S-Lactoylglutathione methylglyoxal-lyase (isomerizing) (EC 4.4.1.5), encoded by MCA1648.
- H+ + glutathione + (R)-lactate -> (R)-S-lactoylglutathione + H2O in the CCO-CYTOSOL. S-(2-Hydroxyacyl)glutathione hydrolase (EC 3.1.2.6), encoded by MCA0343.

pyridine nucleotide cycling (plants)
- beta-nicotinamide D-ribonucleotide + H2O -> 1-(beta-D ribofuranosyl)nicotinamide + phosphate in the CCO-CYTOSOL. Nicotinamide ribonucleotide phosphohydrolase (EC 3.1.3.5), encoded by MCA2418 or MCA1322 or MCA0827 or MCA0448.

UMP biosynthesis III
- (S)-dihydroorotate + NAD+ -> H+ + orotate + NADH in the CCO-CYTOSOL. (S)-Dihydroorotate:(acceptor) oxidoreductase (EC 1.3.1.14), encoded by MCA1242 or MCA0768.

formaldehyde oxidation IV (thiol-independent)
- formaldehyde + NAD+ + H2O -> formate + NADH + 2 H+ in the CCO-CYTOSOL. Formaldehyde:NAD+ oxidoreductase (EC 1.2.1.46), no gene assigned.

UMP biosynthesis II
- (S)-dihydroorotate + fumarate -> orotate + succinate in the CCO-CYTOSOL. (S)-Dihydroorotate:oxygen oxidoreductase (EC 1.3.98.1), encoded by MCA1242 or MCA0768.

purine ribonucleosides degradation
- alpha-D-ribose-1-phosphate <-> D-ribose 5-phosphate in the CCO-CYTOSOL. D-Ribose 1,5-phosphomutase (EC 5.4.2.7), encoded by MCA2782 or MCA0607.

Propanoate metabolism
- (2R,3S)-2-methylisocitrate -> cis-2-methylaconitate + H2O in the CCO-CYTOSOL. 4.2.1.99-RXN, encoded by MCA2485.

superpathway of cytosolic glycolysis (plants), pyruvate dehydrogenase and TCA cycle
- D-threo-isocitrate + NAD+ -> 2-oxoglutarate + CO2 + NADH in the CCO-CYTOSOL. Beta-ketoglutaric-isocitric carboxylase (EC 1.1.1.286, 1.1.1.41), encoded by MCA3071.
- 2-oxoglutarate + CoA + NAD+ -> succinyl-CoA + CO2 + NADH in the CCO-CYTOSOL. 2OXOGLUTARATEDEH-RXN (EC 1.2.1.105), encoded by MCA1953 and MCA1952.

myo-inositol biosynthesis
- 1D-myo-inositol 3-monophosphate + H2O -> myo-inositol + phosphate in the CCO-CYTOSOL. 1D-myo-Inositol 3-phosphate phosphahydrolase (EC 3.1.3.25), encoded by MCA2609 or MCA2471.

superpathway of D-myo-inositol (1,4,5)-trisphosphate metabolism
- 1D-myo-inositol 4-monophosphate + H2O -> myo-inositol + phosphate in the CCO-CYTOSOL. myo-Inositol 4-phosphate phosphahydrolase (EC 3.1.3.25), encoded by MCA2609 or MCA2471.

superpathway of N-acetylglucosamine, N-acetylmannosamine and N-acetylneuraminate degradation
- D-glucosamine 6-phosphate + H2O -> beta-D-fructofuranose 6-phosphate + ammonium in the CCO-CYTOSOL. 2-amino-2-deoxy-D-glucose-6-phosphate aminohydrolase (ketol isomerizing) (EC 3.5.99.6), encoded by MCA0015 or MCA1627.

phytate degradation I
- H2O + 1D-myo-inositol 1-monophosphate -> myo-inositol + phosphate in the CCO-CYTOSOL. myo-Inositol 1-phosphate phosphahydrolase (EC 3.1.3.25), encoded by MCA2609 or MCA2471.

L-ornithine biosynthesis II
- L-glutamate + ATP -> gamma-L-glutamyl 5-phosphate + ADP in the CCO-CYTOSOL. ATP:L-glutamate 5-phosphotransferase (EC 2.7.2.11), encoded by MCA2249.
- gamma-L-glutamyl 5-phosphate + NADPH + H+ -> L-glutamate-5-semialdehyde + phosphate + NADP+ in the CCO-CYTOSOL. L-Glutamate-5-semialdehyde:NADP+ 5-oxidoreductase (phosphorylationg) (EC 1.2.1.41), encoded by MCA1880.

L-threonine degradation I
- propanoate + ATP -> propanoyl phosphate + ADP in the CCO-CYTOSOL. ATP:acetate phosphotransferase (EC 2.7.2.1, 2.7.2.14, 2.7.2.15, 2.7.2.7), encoded by MCA1589.

L-arginine degradation VI (arginase 2 pathway)
- H+ + H2O + (S)-1-pyrroline-5-carboxylate <-> L-glutamate-5-semialdehyde in the CCO-CYTOSOL. L-glutamate 5-semialdehyde dehydratase (spontaneous), no gene assigned.
- L-ornithine + 2-oxoglutarate -> L-glutamate + L-glutamate-5-semialdehyde in the CCO-CYTOSOL. L-Ornithine:2-oxo-acid aminotransferase (EC 2.6.1.13), encoded by MCA0809.

Methionine Metabolism
- S-adenosyl-L-homocysteine + a DNA 5-methylcytosine + H+ -> S-adenosyl-L-methionine + DNA-Cytosines in the CCO-CYTOSOL. DNA (cytosine-5-)-methyltransferase (EC 2.1.1.37), encoded by MCA1616.
- 5-methyltetrahydrofolate(2-) + L-homocysteine -> H+ + L-methionine + 5,6,7,8-tetrahydrofolate in the CCO-CYTOSOL. Methionine synthase (EC 2.1.1.13), encoded by MCA1545 or MCA2260.

spermidine biosynthesis II
- carboxyspermidine + H+ -> spermidine + CO2 in the CCO-CYTOSOL. carboxyspermidine carboxy-lyase (spermidine-forming) (EC 4.1.1.96), encoded by MCA2593.

ethanol degradation I
- ethanol + NAD+ -> acetaldehyde + NADH + H+ in the CCO-CYTOSOL. Ethanol:NAD+ oxidoreductase (EC 1.1.1.1), encoded by MCA0782 or MCA0779 or MCA0299 or MCA0775.

L-asparagine degradation III (mammalian)
- L-aspartate + 2-oxoglutarate <-> oxaloacetate + L-glutamate in the CCO-CYTOSOL. L-Aspartate:2-oxoglutarate aminotransferase (EC 2.6.1.1), encoded by MCA2202.

Transport, extracellular
- CO2 [CCO-CYTOSOL] <-> CO2 [CCO-EXTRACELLULAR]. CO2 transporter via diffusion, no gene assigned.
- carbon monoxide [CCO-CYTOSOL] <-> carbon monoxide [CCO-EXTRACELLULAR]. CO transporter via diffusion, no gene assigned.

pyrimidine nucleobases salvage II
- cytosine + H2O + H+ -> uracil + ammonium in the CCO-CYTOSOL. Cytosine aminohydrolase (EC 3.5.4.1), encoded by MCA1307.

D-Alanine metabolism
- D-alanine + 2-oxoglutarate <-> pyruvate + D-glutamate in the CCO-CYTOSOL. D-Alanine:2-oxoglutarate aminotransferase (EC 2.6.1.21), encoded by MCA0106.

Cholesterol metabolism
- H+ + NADPH + dioxygen + squalene -> S Squalene 2 3 epoxide + H2O + NADP+ in the CCO-CYTOSOL. Squalene monooxygenase (EC 1.14.13.132, 1.14.14.17, 1.14.99.7), no gene assigned.

L-alanine degradation I
- D-alanine -> L-alanine in the CCO-CYTOSOL. L-Alanine racemase (EC 5.1.1.1, 5.1.1.10), encoded by MCA1734.

L-alanine degradation IV
- pyruvate + ammonium + NADH + H+ -> L-alanine + H2O + NAD+ in the CCO-CYTOSOL. L-Alanine:NAD+ oxidoreductase (deaminating) (EC 1.4.1.1), encoded by MCA1406 or MCA0563.

superpathway of (R,R)-butanediol biosynthesis
- H+ + (S)-2-acetolactate -> (R)-acetoin + CO2 in the CCO-CYTOSOL. (2S)-2-hydroxy-2-methyl-3-oxobutanoate carboxy-lyase [(3R)-3-hydroxybutan-2-one-forming] (EC 4.1.1.5), encoded by MCA1838.

superpathway of glycerol degradation to 1,3-propanediol
- dihydroxyacetone + ATP -> H+ + glycerone phosphate + ADP in the CCO-CYTOSOL. ATP:glycerone phosphotransferase (EC 2.7.1.29), encoded by MCA0040 or MCA0039.

xanthine and xanthosine salvage
- xanthine + 5-phospho-alpha-D-ribose 1-diphosphate -> XMP + diphosphate in the CCO-CYTOSOL. XMP:pyrophosphate phosphoribosyltransferase (EC 2.4.2.22), encoded by MCA1985.

superpathway of pentose and pentitol degradation
- H+ + NADH + glyoxylate -> glycolate + NAD+ in the CCO-CYTOSOL. Glycolate:NAD+ oxidoreductase (EC 1.1.1.26), encoded by MCA1748 or MCA1501 or MCA1500 or MCA1499.

superpathway of coenzyme A biosynthesis III (mammals)
- (R)-pantothenate + ATP -> H+ + (R)-4'-phosphopantothenate + ADP in the CCO-CYTOSOL. ATP:pantothenate 4'-phosphotransferase (EC 2.7.1.33), encoded by MCA1780.
- H+ + (R)-4'-phosphopantothenoyl-L-cysteine + diphosphate + AMP -> (R)-4'-phosphopantothenate + L-cysteine + ATP in the CCO-CYTOSOL. (R)-4'-Phosphopantothenate:L-cysteine ligase (EC 6.3.2.51), encoded by MCA2784.

ethylene biosynthesis I (plants)
- ATP + L-methionine + H2O -> S-adenosyl-L-methionine + phosphate + diphosphate in the CCO-CYTOSOL. ATP:L-methione S-adenosyltransferase (EC 2.5.1.6), encoded by MCA0450 or MCA0139.

4-amino-2-methyl-5-diphosphomethylpyrimidine biosynthesis
- 4-amino-2-methyl-5-(phosphooxymethyl)pyrimidine + ATP -> 4-amino-2-methyl-5-(diphosphooxymethyl)pyrimidine + ADP in the CCO-CYTOSOL. ATP:4-amino-2-methyl-5-phosphomethylpyrimidine phosphotransferase (EC 2.7.4.7), encoded by MCA0629.

superpathay of heme b biosynthesis from glutamate
- coproporphyrinogen III + dioxygen + 2 H+ -> protoporphyrinogen IX + 2 CO2 + 2 H2O in the CCO-CYTOSOL. Coproporphyrinogen:oxygen oxidoreductase(decarboxylating) (EC 1.3.3.3), encoded by MCA3079 or MCA0115 or MCA2791.

nicotine biosynthesis
- L-aspartate + dioxygen -> H+ + 2-iminosuccinate + hydrogen peroxide in the CCO-CYTOSOL. L-aspartate oxidase (EC 1.4.3.16), encoded by MCA1472.
- 2-iminosuccinate + glycerone phosphate -> quinolinate + 2 H2O + phosphate in the CCO-CYTOSOL. quinolinate synthase (EC 2.5.1.72), encoded by MCA0376.

L-alanine biosynthesis I
- L-alanine + 3-methyl-2-oxobutanoate -> pyruvate + L-valine in the CCO-CYTOSOL. L-Valine:pyruvate aminotransferase (EC 2.6.1.66), encoded by MCA2344.
- L-glutamate + 3-methyl-2-oxobutanoate -> L-valine + 2-oxoglutarate in the CCO-CYTOSOL. L-Valine:2-oxoglutarate aminotransferase (EC 2.6.1.42), encoded by MCA2344.

Valine, leucine and isoleucine degradation
- L-valine + H2O + NAD+ -> 3-methyl-2-oxobutanoate + ammonium + NADH + H+ in the CCO-CYTOSOL. L-Valine:NAD+ oxidoreductase(deaminating) (EC 1.4.1.23), encoded by MCA2344.
- (3S)-3-methyl-2-oxopentanoate + 2 H+ + thiamine diphosphate -> 2-Methyl-1-hydroxybutyl-TPP + CO2 in the CCO-CYTOSOL. 3-methyl-2-oxobutanoate dehydrogenase, 3-Methyl-2-oxopentanoate transforming (EC 1.2.4.4), encoded by MCA3002.

Sterol Metabolism
- 2 (2E,6E)-farnesyl diphosphate + H+ + NADPH -> NADP+ + 2 diphosphate + squalene in the CCO-CYTOSOL. Squalene synthase (EC 2.5.1.21), encoded by MCA0813.
- S Squalene 2 3 epoxide <-> lanosterol in the CCO-CYTOSOL. Lanosterol synthase (EC 5.4.99.7), no gene assigned.

3-methylthiopropanoate biosynthesis
- 1,2-dihydroxy-5-(methylsulfanyl)pent-1-en-3-one + dioxygen -> H+ + 3-(methylsulfanyl)propanoate + formate + carbon monoxide in the CCO-CYTOSOL. 1,2-dihydroxy-5-(methylthio)pent-1-en-3-one:oxygen oxidoreductase (EC 1.13.11.53), encoded by MCA0798.

purine nucleotides degradation II (aerobic)
- adenosine + phosphate -> AMP + H2O in the CCO-CYTOSOL. Adenosine 5'-monophosphate phosphohydrolase (EC 3.1.3.5), encoded by MCA0047 or MCA2418 or MCA1322 or MCA0827 or MCA0448.

D-arg and D-orn metabolism
- H2O + dioxygen + D-ornithine -> 5-amino-2-oxopentanoate + hydrogen peroxide + ammonium in the CCO-CYTOSOL. D-ornithine oxidase, perixosomal (EC 1.4.3.3), encoded by MCA0106.